Metabolite Repair in an organism or community that the file does not name
Subsystem of SRR9206270.asm1 (Gibbons-Lab/2021_microbiome_course_data), a genome-scale metabolic model of an organism or community that the file does not name. It holds 8 reactions and 2 genes.
The model file names no subsystems; reactions are grouped by the subsystem or pathway that their identifiers have in BiGG, VMH, KEGG or MetaCyc, so a group may be only a fragment of its pathway.

reaction | equation | compartment | EC | gene rule | PMID
NADHHR: NADH hydratase | H2O + NADH → (R)-NADHX | cytosol | - | k141_112_74 (can also be spontaneous) | -
NADHXE: NADHX epimerase | Adenosine 5'-(3-{5-[(2S)-5-carbamoyl-2-hydroxy-3,4-dihydropyridin-1-yl]-5-deoxy-?-D-ribofuranosyl} dihydrogen diphosphate) ⇌ (R)-NADHX | cytosol | - | k141_108_107 | -
NADHHS: NADH hydratase | H2O + NADH → Adenosine 5'-(3-{5-[(2S)-5-carbamoyl-2-hydroxy-3,4-dihydropyridin-1-yl]-5-deoxy-?-D-ribofuranosyl} dihydrogen diphosphate) | cytosol | - | k141_112_74 (can also be spontaneous) | -
NADHXD: NADHX dehydratase | ADP + Adenosine 5'-(3-{5-[(2S)-5-carbamoyl-2-hydroxy-3,4-dihydropyridin-1-yl]-5-deoxy-?-D-ribofuranosyl} dihydrogen diphosphate) → AMP + H+ + NADH + Phosphate | cytosol | - | k141_108_107 | -
NADPHHR: NADPH hydratase | H2O + NADPH → (R)-NADPHX | cytosol | - | k141_112_74 (can also be spontaneous) | -
NADPHXE: NADPHX epimerase | (R)-NADPHX ⇌ (S)-NADPHX | cytosol | - | k141_108_107 | -
NADPHXD: NADPHX dehydratase | ADP + (S)-NADPHX → AMP + H+ + NADPH + Phosphate | cytosol | - | k141_108_107 | -
NADPHHS: NADPH hydratase | H2O + NADPH → (S)-NADPHX | cytosol | - | k141_112_74 (can also be spontaneous) | -

Genes: k141_112_74, k141_108_107